One subsystem of bin_022 (David-Lee86/min-com-choc), a genome-scale metabolic model of an organism or community that the file does not name: 5 reactions and 6 genes.

1. D-glycero-D-manno-heptose 7-phosphate aldose-ketose-isomerase
   D-sedoheptulose 7-phosphate → D-glycero-D-manno-heptose 7-phosphate  (cytosol)

2. ATP:D-glycero-beta-D-manno-heptose 7-phosphate 1-phosphotransferase
   D-glycero-D-manno-heptose 7-phosphate + ATP → H+ + D-glycero-β-D-manno-heptose 1,7-bisphosphate + ADP  (cytosol)
   Genes: (bin_022_contig66_20198_20620_-) or (bin_022_contig66_19287_20201_-) or (bin_022_contig114_9635_10003_-) or (bin_022_contig114_8724_9620_-)

3. D-glycero-D-manno-heptose 1,7-bisphosphate phosphatase
   D-glycero-β-D-manno-heptose 1,7-bisphosphate + H2O → D-glycero-β-D-manno-heptose 1-phosphate + phosphate  (cytosol)
   Genes: bin_022_contig21_10911_11699_+

4. D-glycero-D-manno-hepose 1-phosphate adenyltransferase
   H+ + D-glycero-β-D-manno-heptose 1-phosphate + ATP → ADP-D-glycero-β-D-manno-heptose + diphosphate  (cytosol)
   Genes: (bin_022_contig66_20198_20620_-) or (bin_022_contig66_19287_20201_-) or (bin_022_contig114_9635_10003_-) or (bin_022_contig114_8724_9620_-)

5. ADP-D-glycero-D-manno-heptose 6-epimerase
   ADP-D-glycero-β-D-manno-heptose → ADP-L-glycero-β-D-manno-heptose  (cytosol)
   Genes: bin_022_contig33_18198_19349_-

Genes: bin_022_contig66_20198_20620_-, bin_022_contig66_19287_20201_-, bin_022_contig114_9635_10003_-, bin_022_contig114_8724_9620_-, bin_022_contig33_18198_19349_-, bin_022_contig21_10911_11699_+

Subsystem: ADP-L-glycero-beta-D-manno-heptose biosynthesis